One subsystem of Robinsoniella_peoriensis_WT_SEED_model (LuisSoares/MMinte), a genome-scale metabolic model of Robinsoniella peoriensis: 14 reactions and 15 genes.
The model file names no subsystems; reactions are grouped by the subsystem or pathway that their identifiers have in BiGG, VMH, KEGG or MetaCyc, so a group may be only a fragment of its pathway.

reaction | equation | compartment | EC | gene rule | PMID
5-Amino-2-oxopentanoate:2-oxoglutarate aminotransferase | 2-Oxoglutarate + L-histidinol-phosphate ⇌ L-Glutamate + imidazole acetol-phosphate | cytosol_0 | 2.6.1.9 | fig|180332.3.peg.2005 and unknown gene | -
N-Formimino-L-glutamate formiminohydrolase | L-Glutamate + Formamide → H2O + N-Formimino-L-glutamate | cytosol_0 | 3.5.3.8 | fig|180332.3.peg.281 | -
5-Formiminotetrahydrofolate:L-glutamate N-formiminotransferase | L-Glutamate + 5-Formiminotetrahydrofolate ⇌ Tetrahydrofolate + N-Formimino-L-glutamate | cytosol_0 | 2.1.2.5 | fig|180332.3.peg.450 | -
1 5 phospho D ribosyl ATP diphosphate phospho alpha D ribosyl transferase | ATP + PRPP → PPi + H+ + Phosphoribosyl-ATP | cytosol_0 | 2.4.2.17 | fig|180332.3.peg.4542 or (unknown gene and fig|180332.3.peg.4543) | -
Phosphoribosyl-ATP pyrophosphohydrolase | H2O + Phosphoribosyl-ATP → PPi + 2 H+ + Phosphoribosyl-AMP | cytosol_0 | 3.6.1.31 | fig|180332.3.peg.4539 and fig|180332.3.peg.4539 | -
1-(5-phospho-D-ribosyl)-AMP 1,6-hydrolase | H2O + Phosphoribosyl-AMP ⇌ phosphoribosylformiminoaicar-phosphate | cytosol_0 | 3.5.4.19 | fig|180332.3.peg.4539 and fig|180332.3.peg.4539 | -
N 5 Phospho D ribosylformimino 5 amino 1 5 phospho D ribosyl 4 imidazolecarboxamide ketol isomerase | H+ + phosphoribosylformiminoaicar-phosphate ⇌ phosphoribulosylformimino-AICAR-phosphate | cytosol_0 | 5.3.1.16 | fig|180332.3.peg.6016 | -
Imidazole-glycerol-3-phosphate synthase | L-Glutamine + phosphoribulosylformimino-AICAR-phosphate → L-Glutamate + 2 H+ + D-erythro-imidazol-glycerol-phosphate + AICAR | cytosol_0 | 2.4.2.-, 4.1.3.-, 4.3.2.10 | (fig|180332.3.peg.4539 or fig|180332.3.peg.5037) and fig|180332.3.peg.5038 | -
D-erythro-1-(Imidazol-4-yl)glycerol 3-phosphate hydro-lyase | D-erythro-imidazol-glycerol-phosphate → H2O + imidazole acetol-phosphate | cytosol_0 | 4.2.1.19 | fig|180332.3.peg.4540 | -
L-Histidinol-phosphate phosphohydrolase | H2O + L-histidinol-phosphate → Phosphate + L-Histidinol | cytosol_0 | 3.1.3.15 | fig|180332.3.peg.57 | -
L-Histidinol:NAD+ oxidoreductase | NAD + L-Histidinol ⇌ NADH + H+ + L-Histidinal | cytosol_0 | 1.1.1.23 | fig|180332.3.peg.4541 or fig|180332.3.peg.4541 | -
L-Histidinal:NAD+ oxidoreductase | H2O + NAD + L-Histidinal → NADH + 2 H+ + L-Histidine | cytosol_0 | 1.1.1.23 | fig|180332.3.peg.4541 or fig|180332.3.peg.4541 | -
N-Formyl-L-aspartate amidohydrolase | H2O + N-Formyl-L-aspartate ⇌ L-Aspartate + Formate | cytosol_0 | 3.5.1.15, 3.5.1.8 | fig|180332.3.peg.1485 | -
Imidazole acetaldehyde:NAD+ oxidoreductase | H2O + NAD + Imidazole acetaldehyde → NADH + 2 H+ + 4-Imidazoleacetate | cytosol_0 | 1.2.1.3 | fig|180332.3.peg.3716 or fig|180332.3.peg.1495 | -

Genes: fig|180332.3.peg.2005, fig|180332.3.peg.4542, fig|180332.3.peg.4543, fig|180332.3.peg.57, fig|180332.3.peg.4541, fig|180332.3.peg.4539, fig|180332.3.peg.6016, fig|180332.3.peg.1485, fig|180332.3.peg.5037, fig|180332.3.peg.5038, fig|180332.3.peg.3716, fig|180332.3.peg.1495, fig|180332.3.peg.281, fig|180332.3.peg.4540, fig|180332.3.peg.450

Subsystem: Histidine metabolism